A KEGG organism pathway
Organism: Sphingobacterium sp. R2 (Prokaryotes > Bacteria > Bacteroidota > Sphingobacterium)
Derived from the reference map by orthology, which does not show that the pathway is active here.
Only part of this genome's gene assignments is listed here.

[Genes]
  cydB (VXM68_12900): cytochrome bd ubiquinol oxidase subunit II [K00426; EC 7.1.1.7]
  glsA (VXM68_16495): glutaminase [K01425; EC 3.5.1.2]
  kdpA (VXM68_18970): potassium-transporting ATPase potassium-binding subunit [K01546]
  kdpB (VXM68_18965): potassium-transporting ATPase ATP-binding subunit [K01547; EC 7.2.2.6]
  VXM68_05840: polysaccharide biosynthesis/export family protein [K01991]
  dnaA (VXM68_05200): chromosomal replication initiator protein [K02313]
  rpoN (VXM68_19775): RNA polymerase sigma-54 factor [K03092]
  VXM68_09055: chemotaxis protein CheB [K03412; EC 3.1.1.61, 3.5.1.44]
  uraH (VXM68_21250): 5-hydroxyisourate hydrolase [K07127; EC 3.5.2.17]
  VXM68_06910: FecR domain-containing protein [K07165]
  VXM68_14080: FecR domain-containing protein [K07165]
  VXM68_20695: FecR domain-containing protein [K07165]
  VXM68_00925: response regulator transcription factor [K07669]
  VXM68_17670: TolC family protein [K12340]

This pathway is Two-component system - Sphingobacterium sp. R2.
KEGG pathway sprz02020
Class: Environmental Information Processing > Signal transduction
